One subsystem of GCA_029023865.1 (dienerlab/2026_strain_course), a genome-scale metabolic model of an organism or community that the file does not name: 18 reactions and 11 genes.

reaction | equation | compartment | EC | gene rule | PMID
ATP phosphohydrolase (protein-secreting) | H2O + ATP => Phosphate + H+ + ADP | cytosol | 7.6.2.2 | CP118969_1_626 or CP118969_1_1165 or CP118969_1_1238 or CP118969_1_1552 or CP118969_1_1613 or CP118969_1_423 or CP118969_1_696 or CP118969_1_697 | -
UDP-N-acetyl-D-glucosamine 2-epimerase | H2O + UDP-N-acetylglucosamine => UDP + N-Acetyl-D-mannosamine | cytosol | 5.1.3.14 | - | -
UDP-N-acetyl-D-glucosamine 2-epimerase | UDP-N-acetylglucosamine <=> UDP-N-acetyl-D-mannosamine | cytosol | 5.1.3.14 | CP118969_1_1283 | -
N-acetyl-D-mannosamine N-acetylmannosaminohydrolase | H2O + UDP-N-acetyl-D-mannosamine => UDP + N-Acetyl-D-mannosamine | cytosol | 5.1.3.14 | CP118969_1_1283 | -
CDP-glycerol:poly(glycerophosphate) glycerophosphotransferase | 45 CDPglycerol + N-Acetyl-beta-D-mannosaminyl-1,4-N-acetyl-D- glucosaminyldiphosphoundecaprenol <=> 45 H+ + 45 CMP + Prenol-45n teichoic acid | cytosol | 2.7.8.12 | CP118969_1_1595 | -
Teichoic acid (unsubstituted) export | Prenol-45n teichoic acid + Peptidoglycan polymer (n-1 subunits) <=> H+ + Undecaprenylphosphate + glycerol teichoic acid (n=45), linked, unsubstituted | cytosol | 7.5.2.4 | CP118969_1_1613 | -
UDP-N-acetyl-D-glucosamine:undecaprenyl-phosphate N-acetyl-D-glucosamine phosphotransferase | UDP-N-acetylglucosamine + Undecaprenylphosphate <=> UMP + Undecaprenyl diphospho N-acetyl-glucosamine | cytosol | 2.7.8.33 | CP118969_1_597 | -
Teichoic acid (glucose substituted) export | Peptidoglycan polymer (n-1 subunits) + Prenol-45n teichoic acid-glucose substituted <=> H+ + Undecaprenylphosphate + glycerol teichoic acid (n=45), linked, glucose substituted | cytosol | 7.5.2.4 | CP118969_1_1613 | -
Teichoic acid (D-alanine substituted) export | Peptidoglycan polymer (n-1 subunits) + Prenol-45n teichoic acid-alanine substituted <=> H+ + Undecaprenylphosphate + glycerol teichoic acid (n=45), linked, D-ala substituted | cytosol | 7.5.2.4 | CP118969_1_1613 | -
palmitoyl-lipoteichoic acid synthesis (n=24), linked, unsubstituted | 24 CDPglycerol + Diglucosyl-1,2 dipalmitoylglycerol <=> 24 H+ + 24 CMP + Palmitoyllipoteichoic acid (n=24), linked, unsubstituted | cytosol | 2.7.8.12 | CP118969_1_1595 | -
myristoyl-lipoteichoic acid synthesis (n=24), linked, unsubstituted | 24 CDPglycerol + Diglucosyl-1,2 dimyristoylglycerol <=> 24 H+ + 24 CMP + Myristoyllipoteichoic acid (n=24), linked, unsubstituted | cytosol | 2.7.8.12 | CP118969_1_1595 | -
stearoyl-lipoteichoic acid synthesis (n=24), linked, unsubstituted | 24 CDPglycerol + Diglucosyl-1,2 distearoylglycerol <=> 24 H+ + 24 CMP + Stearoyllipoteichoic acid (n=24), linked, unsubstituted | cytosol | 2.7.8.12 | CP118969_1_1595 | -
isoheptadecanoyl-lipoteichoic acid synthesis (n=24), linked, unsubstituted | 24 CDPglycerol + Diglucosyl-1,2 diisoheptadecanoylglycerol <=> 24 H+ + 24 CMP + Isoheptadecanoyllipoteichoic acid (n=24), linked, unsubstituted | cytosol | 2.7.8.12 | CP118969_1_1595 | -
anteisoheptadecanoyl-lipoteichoic acid synthesis (n=24), linked, unsubstituted | 24 CDPglycerol + Diglucosyl-1,2 dianteisoheptadecanoylglycerol <=> 24 H+ + 24 CMP + Anteisoheptadecanoyllipoteichoic acid (n=24), linked, unsubstituted | cytosol | 2.7.8.12 | CP118969_1_1595 | -
isotetradecanoyl-lipoteichoic acid synthesis (n=24), linked, unsubstituted | 24 CDPglycerol + Diglucosyl-1,2 diisotetradecanoylglycerol <=> 24 H+ + 24 CMP + Isotetradecanoyllipoteichoic acid (n=24), linked, unsubstituted | cytosol | 2.7.8.12 | CP118969_1_1595 | -
isopentadecanoyl-lipoteichoic acid synthesis (n=24), linked, unsubstituted | 24 CDPglycerol + Diglucosyl-1,2 diisopentadecanoylglycerol <=> 24 H+ + 24 CMP + Isopentadecanoyllipoteichoic acid (n=24), linked, unsubstituted | cytosol | 2.7.8.12 | CP118969_1_1595 | -
anteisopentadecanoyl-lipoteichoic acid synthesis (n=24), linked, unsubstituted | 24 CDPglycerol + Diglucosyl-1,2 dianteisopentadecanoylglycerol <=> 24 H+ + 24 CMP + Anteisopentadecanoyllipoteichoic acid (n=24), linked, unsubstituted | cytosol | 2.7.8.12 | CP118969_1_1595 | -
isohexadecanoyl-lipoteichoic acid synthesis (n=24), linked, unsubstituted | 24 CDPglycerol + Diglucosyl-1,2 diisohexadecanoylglycerol <=> 24 H+ + 24 CMP + Isohexadecanoyllipoteichoic acid (n=24), linked, unsubstituted | cytosol | 2.7.8.12 | CP118969_1_1595 | -

Subsystem: poly(glycerol phosphate) wall teichoic acid biosynthesis